The Consensus Genome-Scale Metabolic Model of Yeast (SysBioChalmers/overflow): Inositol phosphate metabolism (part 4 of 4)
Organism: Saccharomyces cerevisiae S288C
330 reactions and 31 genes.

240. PI 3-P phosphatase (1-18:0, 2-16:1), cytoplasm, EC 3.1.3.-, 3.1.3.36, 3.1.3.64
   0.026728 prot_P47147 + H2O + 1-phosphatidyl-1D-myo-inositol 3-phosphate (1-18:0, 2-16:1) => 2 H+ + phosphate + 1-phosphatidyl-1D-myo-inositol (1-18:0, 2-16:1)  (cytoplasm)
   Genes: YMR1
   Evidence: PMID 22345606
   Note: model.S(601,1796) curated (PR #222)

241. PI 3-P phosphatase (1-18:0, 2-16:1), cytoplasm, EC 3.1.3.-, 3.1.3.36, 3.1.3.64
   3.36694 prot_P50942 + H2O + 1-phosphatidyl-1D-myo-inositol 3-phosphate (1-18:0, 2-16:1) => 2 H+ + phosphate + 1-phosphatidyl-1D-myo-inositol (1-18:0, 2-16:1)  (cytoplasm)
   Genes: INP52
   Evidence: PMID 22345606
   Note: model.S(601,1796) curated (PR #222)

242. PI 3-P phosphatase (1-18:0, 2-16:1), cytoplasm, EC 3.1.3.-, 3.1.3.36, 3.1.3.64
   3.14588 prot_Q12271 + H2O + 1-phosphatidyl-1D-myo-inositol 3-phosphate (1-18:0, 2-16:1) => 2 H+ + phosphate + 1-phosphatidyl-1D-myo-inositol (1-18:0, 2-16:1)  (cytoplasm)
   Genes: INP53
   Evidence: PMID 22345606
   Note: model.S(601,1796) curated (PR #222)

243. PI 3,5-P2 phosphatase (1-18:0, 2-16:1), cytoplasm, EC 3.1.3.-, 3.1.3.36
   3.14588 prot_Q12271 + H2O + 1-phosphatidyl-1D-myo-inositol 3,5-bisphosphate (1-18:0, 2-16:1) => 2 H+ + phosphate + 1-phosphatidyl-1D-myo-inositol 3-phosphate (1-18:0, 2-16:1)  (cytoplasm)
   Genes: INP53
   Evidence: PMID 22345606
   Note: model.S(601,1860) curated (PR #222)

244. PI 3,5-P2 phosphatase (1-18:1, 2-16:1), cytoplasm, EC 3.1.3.-, 3.1.3.36
   3.36694 prot_P50942 + H2O + 1-phosphatidyl-1D-myo-inositol 3,5-bisphosphate (1-18:1, 2-16:1) => 2 H+ + phosphate + 1-phosphatidyl-1D-myo-inositol 3-phosphate (1-18:1, 2-16:1)  (cytoplasm)
   Genes: INP52
   Evidence: PMID 22345606
   Note: model.S(601,1861) curated (PR #222)

245. PI 3-P phosphatase (1-18:1, 2-16:1), cytoplasm, EC 3.1.3.-, 3.1.3.36, 3.1.3.64
   0.026728 prot_P47147 + H2O + 1-phosphatidyl-1D-myo-inositol 3-phosphate (1-18:1, 2-16:1) => 2 H+ + phosphate + 1-phosphatidyl-1D-myo-inositol (1-18:1, 2-16:1)  (cytoplasm)
   Genes: YMR1
   Evidence: PMID 22345606
   Note: model.S(601,1797) curated (PR #222)

246. PI 3-P phosphatase (1-18:1, 2-16:1), cytoplasm, EC 3.1.3.-, 3.1.3.36, 3.1.3.64
   3.36694 prot_P50942 + H2O + 1-phosphatidyl-1D-myo-inositol 3-phosphate (1-18:1, 2-16:1) => 2 H+ + phosphate + 1-phosphatidyl-1D-myo-inositol (1-18:1, 2-16:1)  (cytoplasm)
   Genes: INP52
   Evidence: PMID 22345606
   Note: model.S(601,1797) curated (PR #222)

247. PI 3-P phosphatase (1-18:1, 2-16:1), cytoplasm, EC 3.1.3.-, 3.1.3.36, 3.1.3.64
   3.14588 prot_Q12271 + H2O + 1-phosphatidyl-1D-myo-inositol 3-phosphate (1-18:1, 2-16:1) => 2 H+ + phosphate + 1-phosphatidyl-1D-myo-inositol (1-18:1, 2-16:1)  (cytoplasm)
   Genes: INP53
   Evidence: PMID 22345606
   Note: model.S(601,1797) curated (PR #222)

248. PI 3,5-P2 phosphatase (1-18:1, 2-16:1), cytoplasm, EC 3.1.3.-, 3.1.3.36
   3.14588 prot_Q12271 + H2O + 1-phosphatidyl-1D-myo-inositol 3,5-bisphosphate (1-18:1, 2-16:1) => 2 H+ + phosphate + 1-phosphatidyl-1D-myo-inositol 3-phosphate (1-18:1, 2-16:1)  (cytoplasm)
   Genes: INP53
   Evidence: PMID 22345606
   Note: model.S(601,1861) curated (PR #222)

249. PI 3,5-P2 phosphatase (1-16:0, 2-18:1), cytoplasm, EC 3.1.3.-, 3.1.3.36
   3.36694 prot_P50942 + H2O + 1-phosphatidyl-1D-myo-inositol 3,5-bisphosphate (1-16:0, 2-18:1) => 2 H+ + phosphate + 1-phosphatidyl-1D-myo-inositol 3-phosphate (1-16:0, 2-18:1)  (cytoplasm)
   Genes: INP52
   Evidence: PMID 22345606
   Note: model.S(601,1862) curated (PR #222)

250. PI 3-P phosphatase (1-16:0, 2-18:1), cytoplasm, EC 3.1.3.-, 3.1.3.36, 3.1.3.64
   0.026728 prot_P47147 + H2O + 1-phosphatidyl-1D-myo-inositol 3-phosphate (1-16:0, 2-18:1) => 2 H+ + phosphate + 1-phosphatidyl-1D-myo-inositol (1-16:0, 2-18:1)  (cytoplasm)
   Genes: YMR1
   Evidence: PMID 22345606
   Note: model.S(601,1798) curated (PR #222)

251. PI 3-P phosphatase (1-16:0, 2-18:1), cytoplasm, EC 3.1.3.-, 3.1.3.36, 3.1.3.64
   3.36694 prot_P50942 + H2O + 1-phosphatidyl-1D-myo-inositol 3-phosphate (1-16:0, 2-18:1) => 2 H+ + phosphate + 1-phosphatidyl-1D-myo-inositol (1-16:0, 2-18:1)  (cytoplasm)
   Genes: INP52
   Evidence: PMID 22345606
   Note: model.S(601,1798) curated (PR #222)

252. PI 3-P phosphatase (1-16:0, 2-18:1), cytoplasm, EC 3.1.3.-, 3.1.3.36, 3.1.3.64
   3.14588 prot_Q12271 + H2O + 1-phosphatidyl-1D-myo-inositol 3-phosphate (1-16:0, 2-18:1) => 2 H+ + phosphate + 1-phosphatidyl-1D-myo-inositol (1-16:0, 2-18:1)  (cytoplasm)
   Genes: INP53
   Evidence: PMID 22345606
   Note: model.S(601,1798) curated (PR #222)

253. PI 3,5-P2 phosphatase (1-16:0, 2-18:1), cytoplasm, EC 3.1.3.-, 3.1.3.36
   3.14588 prot_Q12271 + H2O + 1-phosphatidyl-1D-myo-inositol 3,5-bisphosphate (1-16:0, 2-18:1) => 2 H+ + phosphate + 1-phosphatidyl-1D-myo-inositol 3-phosphate (1-16:0, 2-18:1)  (cytoplasm)
   Genes: INP53
   Evidence: PMID 22345606
   Note: model.S(601,1862) curated (PR #222)

254. PI 3,5-P2 phosphatase (1-16:1, 2-18:1), cytoplasm, EC 3.1.3.-, 3.1.3.36
   3.36694 prot_P50942 + H2O + 1-phosphatidyl-1D-myo-inositol 3,5-bisphosphate (1-16:1, 2-18:1) => 2 H+ + phosphate + 1-phosphatidyl-1D-myo-inositol 3-phosphate (1-16:1, 2-18:1)  (cytoplasm)
   Genes: INP52
   Evidence: PMID 22345606
   Note: model.S(601,1863) curated (PR #222)

255. PI 3-P phosphatase (1-16:1, 2-18:1), cytoplasm, EC 3.1.3.-, 3.1.3.36, 3.1.3.64
   0.026728 prot_P47147 + H2O + 1-phosphatidyl-1D-myo-inositol 3-phosphate (1-16:1, 2-18:1) => 2 H+ + phosphate + 1-phosphatidyl-1D-myo-inositol (1-16:1, 2-18:1)  (cytoplasm)
   Genes: YMR1
   Evidence: PMID 22345606
   Note: model.S(601,1799) curated (PR #222)

256. PI 3-P phosphatase (1-16:1, 2-18:1), cytoplasm, EC 3.1.3.-, 3.1.3.36, 3.1.3.64
   3.36694 prot_P50942 + H2O + 1-phosphatidyl-1D-myo-inositol 3-phosphate (1-16:1, 2-18:1) => 2 H+ + phosphate + 1-phosphatidyl-1D-myo-inositol (1-16:1, 2-18:1)  (cytoplasm)
   Genes: INP52
   Evidence: PMID 22345606
   Note: model.S(601,1799) curated (PR #222)

257. PI 3-P phosphatase (1-16:1, 2-18:1), cytoplasm, EC 3.1.3.-, 3.1.3.36, 3.1.3.64
   3.14588 prot_Q12271 + H2O + 1-phosphatidyl-1D-myo-inositol 3-phosphate (1-16:1, 2-18:1) => 2 H+ + phosphate + 1-phosphatidyl-1D-myo-inositol (1-16:1, 2-18:1)  (cytoplasm)
   Genes: INP53
   Evidence: PMID 22345606
   Note: model.S(601,1799) curated (PR #222)

258. PI 3,5-P2 phosphatase (1-16:1, 2-18:1), cytoplasm, EC 3.1.3.-, 3.1.3.36
   3.14588 prot_Q12271 + H2O + 1-phosphatidyl-1D-myo-inositol 3,5-bisphosphate (1-16:1, 2-18:1) => 2 H+ + phosphate + 1-phosphatidyl-1D-myo-inositol 3-phosphate (1-16:1, 2-18:1)  (cytoplasm)
   Genes: INP53
   Evidence: PMID 22345606
   Note: model.S(601,1863) curated (PR #222)

259. PI 3,5-P2 phosphatase (1-18:0, 2-18:1), cytoplasm, EC 3.1.3.-, 3.1.3.36
   3.36694 prot_P50942 + H2O + 1-phosphatidyl-1D-myo-inositol 3,5-bisphosphate (1-18:0, 2-18:1) => 2 H+ + phosphate + 1-phosphatidyl-1D-myo-inositol 3-phosphate (1-18:0, 2-18:1)  (cytoplasm)
   Genes: INP52
   Evidence: PMID 22345606
   Note: model.S(601,1864) curated (PR #222)

260. PI 3-P phosphatase (1-18:0, 2-18:1), cytoplasm, EC 3.1.3.-, 3.1.3.36, 3.1.3.64
   0.026728 prot_P47147 + H2O + 1-phosphatidyl-1D-myo-inositol 3-phosphate (1-18:0, 2-18:1) => 2 H+ + phosphate + 1-phosphatidyl-1D-myo-inositol (1-18:0, 2-18:1)  (cytoplasm)
   Genes: YMR1
   Evidence: PMID 22345606
   Note: model.S(601,1800) curated (PR #222)

261. PI 3-P phosphatase (1-18:0, 2-18:1), cytoplasm, EC 3.1.3.-, 3.1.3.36, 3.1.3.64
   3.36694 prot_P50942 + H2O + 1-phosphatidyl-1D-myo-inositol 3-phosphate (1-18:0, 2-18:1) => 2 H+ + phosphate + 1-phosphatidyl-1D-myo-inositol (1-18:0, 2-18:1)  (cytoplasm)
   Genes: INP52
   Evidence: PMID 22345606
   Note: model.S(601,1800) curated (PR #222)

262. PI 3-P phosphatase (1-18:0, 2-18:1), cytoplasm, EC 3.1.3.-, 3.1.3.36, 3.1.3.64
   3.14588 prot_Q12271 + H2O + 1-phosphatidyl-1D-myo-inositol 3-phosphate (1-18:0, 2-18:1) => 2 H+ + phosphate + 1-phosphatidyl-1D-myo-inositol (1-18:0, 2-18:1)  (cytoplasm)
   Genes: INP53
   Evidence: PMID 22345606
   Note: model.S(601,1800) curated (PR #222)

263. PI 3,5-P2 phosphatase (1-18:0, 2-18:1), cytoplasm, EC 3.1.3.-, 3.1.3.36
   3.14588 prot_Q12271 + H2O + 1-phosphatidyl-1D-myo-inositol 3,5-bisphosphate (1-18:0, 2-18:1) => 2 H+ + phosphate + 1-phosphatidyl-1D-myo-inositol 3-phosphate (1-18:0, 2-18:1)  (cytoplasm)
   Genes: INP53
   Evidence: PMID 22345606
   Note: model.S(601,1864) curated (PR #222)

264. PI 3,5-P2 phosphatase (1-18:1, 2-18:1), cytoplasm, EC 3.1.3.-, 3.1.3.36
   3.36694 prot_P50942 + H2O + 1-phosphatidyl-1D-myo-inositol 3,5-bisphosphate (1-18:1, 2-18:1) => 2 H+ + phosphate + 1-phosphatidyl-1D-myo-inositol 3-phosphate (1-18:1, 2-18:1)  (cytoplasm)
   Genes: INP52
   Evidence: PMID 22345606
   Note: model.S(601,1865) curated (PR #222)

265. PI 3-P phosphatase (1-18:1, 2-18:1), cytoplasm, EC 3.1.3.-, 3.1.3.36, 3.1.3.64
   0.026728 prot_P47147 + H2O + 1-phosphatidyl-1D-myo-inositol 3-phosphate (1-18:1, 2-18:1) => 2 H+ + phosphate + 1-phosphatidyl-1D-myo-inositol (1-18:1, 2-18:1)  (cytoplasm)
   Genes: YMR1
   Evidence: PMID 22345606
   Note: model.S(601,1801) curated (PR #222)

266. PI 3-P phosphatase (1-18:1, 2-18:1), cytoplasm, EC 3.1.3.-, 3.1.3.36, 3.1.3.64
   3.36694 prot_P50942 + H2O + 1-phosphatidyl-1D-myo-inositol 3-phosphate (1-18:1, 2-18:1) => 2 H+ + phosphate + 1-phosphatidyl-1D-myo-inositol (1-18:1, 2-18:1)  (cytoplasm)
   Genes: INP52
   Evidence: PMID 22345606
   Note: model.S(601,1801) curated (PR #222)

267. PI 3-P phosphatase (1-18:1, 2-18:1), cytoplasm, EC 3.1.3.-, 3.1.3.36, 3.1.3.64
   3.14588 prot_Q12271 + H2O + 1-phosphatidyl-1D-myo-inositol 3-phosphate (1-18:1, 2-18:1) => 2 H+ + phosphate + 1-phosphatidyl-1D-myo-inositol (1-18:1, 2-18:1)  (cytoplasm)
   Genes: INP53
   Evidence: PMID 22345606
   Note: model.S(601,1801) curated (PR #222)

268. PI 3,5-P2 phosphatase (1-18:1, 2-18:1), cytoplasm, EC 3.1.3.-, 3.1.3.36
   3.14588 prot_Q12271 + H2O + 1-phosphatidyl-1D-myo-inositol 3,5-bisphosphate (1-18:1, 2-18:1) => 2 H+ + phosphate + 1-phosphatidyl-1D-myo-inositol 3-phosphate (1-18:1, 2-18:1)  (cytoplasm)
   Genes: INP53
   Evidence: PMID 22345606
   Note: model.S(601,1865) curated (PR #222)

269. PI 4,5-P2 phosphatase (1-16:0, 2-16:1), cytoplasm, EC 3.1.3.-, 3.1.3.36
   2.73813 prot_P40559 + H2O + 1-phosphatidyl-1D-myo-inositol 4,5-bisphosphate (1-16:0, 2-16:1) => 2 H+ + phosphate + 1-phosphatidyl-1D-myo-inositol 4-phosphate (1-16:0, 2-16:1)  (cytoplasm)
   Genes: INP51
   Evidence: PMID 22345606
   Note: model.S(601,1874) curated (PR #222)

270. PI 4-P phosphatase (1-16:0, 2-16:1), cytoplasm, EC 3.1.3.-, 3.1.3.36
   3.36694 prot_P50942 + H2O + 1-phosphatidyl-1D-myo-inositol 4-phosphate (1-16:0, 2-16:1) => 2 H+ + phosphate + 1-phosphatidyl-1D-myo-inositol (1-16:0, 2-16:1)  (cytoplasm)
   Genes: INP52
   Evidence: PMID 22345606
   Note: model.S(601,1826) curated (PR #222)

271. PI 4-P phosphatase (1-16:0, 2-16:1), cytoplasm, EC 3.1.3.-, 3.1.3.36
   3.14588 prot_Q12271 + H2O + 1-phosphatidyl-1D-myo-inositol 4-phosphate (1-16:0, 2-16:1) => 2 H+ + phosphate + 1-phosphatidyl-1D-myo-inositol (1-16:0, 2-16:1)  (cytoplasm)
   Genes: INP53
   Evidence: PMID 22345606
   Note: model.S(601,1826) curated (PR #222)

272. PI 4,5-P2 phosphatase (1-16:0, 2-16:1), cytoplasm, EC 3.1.3.-, 3.1.3.36
   3.36694 prot_P50942 + H2O + 1-phosphatidyl-1D-myo-inositol 4,5-bisphosphate (1-16:0, 2-16:1) => 2 H+ + phosphate + 1-phosphatidyl-1D-myo-inositol 4-phosphate (1-16:0, 2-16:1)  (cytoplasm)
   Genes: INP52
   Evidence: PMID 22345606
   Note: model.S(601,1874) curated (PR #222)

273. PI 4,5-P2 phosphatase (1-16:0, 2-16:1), cytoplasm, EC 3.1.3.-, 3.1.3.36
   3.14588 prot_Q12271 + H2O + 1-phosphatidyl-1D-myo-inositol 4,5-bisphosphate (1-16:0, 2-16:1) => 2 H+ + phosphate + 1-phosphatidyl-1D-myo-inositol 4-phosphate (1-16:0, 2-16:1)  (cytoplasm)
   Genes: INP53
   Evidence: PMID 22345606
   Note: model.S(601,1874) curated (PR #222)

274. PI 4,5-P2 phosphatase (1-16:1, 2-16:1), cytoplasm, EC 3.1.3.-, 3.1.3.36
   2.73813 prot_P40559 + H2O + 1-phosphatidyl-1D-myo-inositol 4,5-bisphosphate (1-16:1, 2-16:1) => 2 H+ + phosphate + 1-phosphatidyl-1D-myo-inositol 4-phosphate (1-16:1, 2-16:1)  (cytoplasm)
   Genes: INP51
   Evidence: PMID 22345606
   Note: model.S(601,1875) curated (PR #222)

275. PI 4-P phosphatase (1-16:1, 2-16:1), cytoplasm, EC 3.1.3.-, 3.1.3.36
   3.36694 prot_P50942 + H2O + 1-phosphatidyl-1D-myo-inositol 4-phosphate (1-16:1, 2-16:1) => 2 H+ + phosphate + 1-phosphatidyl-1D-myo-inositol (1-16:1, 2-16:1)  (cytoplasm)
   Genes: INP52
   Evidence: PMID 22345606
   Note: model.S(601,1827) curated (PR #222)

276. PI 4-P phosphatase (1-16:1, 2-16:1), cytoplasm, EC 3.1.3.-, 3.1.3.36
   3.14588 prot_Q12271 + H2O + 1-phosphatidyl-1D-myo-inositol 4-phosphate (1-16:1, 2-16:1) => 2 H+ + phosphate + 1-phosphatidyl-1D-myo-inositol (1-16:1, 2-16:1)  (cytoplasm)
   Genes: INP53
   Evidence: PMID 22345606
   Note: model.S(601,1827) curated (PR #222)

277. PI 4,5-P2 phosphatase (1-16:1, 2-16:1), cytoplasm, EC 3.1.3.-, 3.1.3.36
   3.36694 prot_P50942 + H2O + 1-phosphatidyl-1D-myo-inositol 4,5-bisphosphate (1-16:1, 2-16:1) => 2 H+ + phosphate + 1-phosphatidyl-1D-myo-inositol 4-phosphate (1-16:1, 2-16:1)  (cytoplasm)
   Genes: INP52
   Evidence: PMID 22345606
   Note: model.S(601,1875) curated (PR #222)

278. PI 4,5-P2 phosphatase (1-16:1, 2-16:1), cytoplasm, EC 3.1.3.-, 3.1.3.36
   3.14588 prot_Q12271 + H2O + 1-phosphatidyl-1D-myo-inositol 4,5-bisphosphate (1-16:1, 2-16:1) => 2 H+ + phosphate + 1-phosphatidyl-1D-myo-inositol 4-phosphate (1-16:1, 2-16:1)  (cytoplasm)
   Genes: INP53
   Evidence: PMID 22345606
   Note: model.S(601,1875) curated (PR #222)

279. PI 4,5-P2 phosphatase (1-18:0, 2-16:1), cytoplasm, EC 3.1.3.-, 3.1.3.36
   2.73813 prot_P40559 + H2O + 1-phosphatidyl-1D-myo-inositol 4,5-bisphosphate (1-18:0, 2-16:1) => 2 H+ + phosphate + 1-phosphatidyl-1D-myo-inositol 4-phosphate (1-18:0, 2-16:1)  (cytoplasm)
   Genes: INP51
   Evidence: PMID 22345606
   Note: model.S(601,1876) curated (PR #222)

280. PI 4-P phosphatase (1-18:0, 2-16:1), cytoplasm, EC 3.1.3.-, 3.1.3.36
   3.36694 prot_P50942 + H2O + 1-phosphatidyl-1D-myo-inositol 4-phosphate (1-18:0, 2-16:1) => 2 H+ + phosphate + 1-phosphatidyl-1D-myo-inositol (1-18:0, 2-16:1)  (cytoplasm)
   Genes: INP52
   Evidence: PMID 22345606
   Note: model.S(601,1828) curated (PR #222)

281. PI 4-P phosphatase (1-18:0, 2-16:1), cytoplasm, EC 3.1.3.-, 3.1.3.36
   3.14588 prot_Q12271 + H2O + 1-phosphatidyl-1D-myo-inositol 4-phosphate (1-18:0, 2-16:1) => 2 H+ + phosphate + 1-phosphatidyl-1D-myo-inositol (1-18:0, 2-16:1)  (cytoplasm)
   Genes: INP53
   Evidence: PMID 22345606
   Note: model.S(601,1828) curated (PR #222)

282. PI 4,5-P2 phosphatase (1-18:0, 2-16:1), cytoplasm, EC 3.1.3.-, 3.1.3.36
   3.36694 prot_P50942 + H2O + 1-phosphatidyl-1D-myo-inositol 4,5-bisphosphate (1-18:0, 2-16:1) => 2 H+ + phosphate + 1-phosphatidyl-1D-myo-inositol 4-phosphate (1-18:0, 2-16:1)  (cytoplasm)
   Genes: INP52
   Evidence: PMID 22345606
   Note: model.S(601,1876) curated (PR #222)

283. PI 4,5-P2 phosphatase (1-18:0, 2-16:1), cytoplasm, EC 3.1.3.-, 3.1.3.36
   3.14588 prot_Q12271 + H2O + 1-phosphatidyl-1D-myo-inositol 4,5-bisphosphate (1-18:0, 2-16:1) => 2 H+ + phosphate + 1-phosphatidyl-1D-myo-inositol 4-phosphate (1-18:0, 2-16:1)  (cytoplasm)
   Genes: INP53
   Evidence: PMID 22345606
   Note: model.S(601,1876) curated (PR #222)

284. PI 4,5-P2 phosphatase (1-18:1, 2-16:1), cytoplasm, EC 3.1.3.-, 3.1.3.36
   2.73813 prot_P40559 + H2O + 1-phosphatidyl-1D-myo-inositol 4,5-bisphosphate (1-18:1, 2-16:1) => 2 H+ + phosphate + 1-phosphatidyl-1D-myo-inositol 4-phosphate (1-18:1, 2-16:1)  (cytoplasm)
   Genes: INP51
   Evidence: PMID 22345606
   Note: model.S(601,1877) curated (PR #222)

285. PI 4-P phosphatase (1-18:1, 2-16:1), cytoplasm, EC 3.1.3.-, 3.1.3.36
   3.36694 prot_P50942 + H2O + 1-phosphatidyl-1D-myo-inositol 4-phosphate (1-18:1, 2-16:1) => 2 H+ + phosphate + 1-phosphatidyl-1D-myo-inositol (1-18:1, 2-16:1)  (cytoplasm)
   Genes: INP52
   Evidence: PMID 22345606
   Note: model.S(601,1829) curated (PR #222)

286. PI 4-P phosphatase (1-18:1, 2-16:1), cytoplasm, EC 3.1.3.-, 3.1.3.36
   3.14588 prot_Q12271 + H2O + 1-phosphatidyl-1D-myo-inositol 4-phosphate (1-18:1, 2-16:1) => 2 H+ + phosphate + 1-phosphatidyl-1D-myo-inositol (1-18:1, 2-16:1)  (cytoplasm)
   Genes: INP53
   Evidence: PMID 22345606
   Note: model.S(601,1829) curated (PR #222)

287. PI 4,5-P2 phosphatase (1-18:1, 2-16:1), cytoplasm, EC 3.1.3.-, 3.1.3.36
   3.36694 prot_P50942 + H2O + 1-phosphatidyl-1D-myo-inositol 4,5-bisphosphate (1-18:1, 2-16:1) => 2 H+ + phosphate + 1-phosphatidyl-1D-myo-inositol 4-phosphate (1-18:1, 2-16:1)  (cytoplasm)
   Genes: INP52
   Evidence: PMID 22345606
   Note: model.S(601,1877) curated (PR #222)

288. PI 4,5-P2 phosphatase (1-18:1, 2-16:1), cytoplasm, EC 3.1.3.-, 3.1.3.36
   3.14588 prot_Q12271 + H2O + 1-phosphatidyl-1D-myo-inositol 4,5-bisphosphate (1-18:1, 2-16:1) => 2 H+ + phosphate + 1-phosphatidyl-1D-myo-inositol 4-phosphate (1-18:1, 2-16:1)  (cytoplasm)
   Genes: INP53
   Evidence: PMID 22345606
   Note: model.S(601,1877) curated (PR #222)

289. PI 4,5-P2 phosphatase (1-16:0, 2-18:1), cytoplasm, EC 3.1.3.-, 3.1.3.36
   2.73813 prot_P40559 + H2O + 1-phosphatidyl-1D-myo-inositol 4,5-bisphosphate (1-16:0, 2-18:1) => 2 H+ + phosphate + 1-phosphatidyl-1D-myo-inositol 4-phosphate (1-16:0, 2-18:1)  (cytoplasm)
   Genes: INP51
   Evidence: PMID 22345606
   Note: model.S(601,1878) curated (PR #222)

290. PI 4-P phosphatase (1-16:0, 2-18:1), cytoplasm, EC 3.1.3.-, 3.1.3.36
   3.36694 prot_P50942 + H2O + 1-phosphatidyl-1D-myo-inositol 4-phosphate (1-16:0, 2-18:1) => 2 H+ + phosphate + 1-phosphatidyl-1D-myo-inositol (1-16:0, 2-18:1)  (cytoplasm)
   Genes: INP52
   Evidence: PMID 22345606
   Note: model.S(601,1830) curated (PR #222)

291. PI 4-P phosphatase (1-16:0, 2-18:1), cytoplasm, EC 3.1.3.-, 3.1.3.36
   3.14588 prot_Q12271 + H2O + 1-phosphatidyl-1D-myo-inositol 4-phosphate (1-16:0, 2-18:1) => 2 H+ + phosphate + 1-phosphatidyl-1D-myo-inositol (1-16:0, 2-18:1)  (cytoplasm)
   Genes: INP53
   Evidence: PMID 22345606
   Note: model.S(601,1830) curated (PR #222)

292. PI 4,5-P2 phosphatase (1-16:0, 2-18:1), cytoplasm, EC 3.1.3.-, 3.1.3.36
   3.36694 prot_P50942 + H2O + 1-phosphatidyl-1D-myo-inositol 4,5-bisphosphate (1-16:0, 2-18:1) => 2 H+ + phosphate + 1-phosphatidyl-1D-myo-inositol 4-phosphate (1-16:0, 2-18:1)  (cytoplasm)
   Genes: INP52
   Evidence: PMID 22345606
   Note: model.S(601,1878) curated (PR #222)

293. PI 4,5-P2 phosphatase (1-16:0, 2-18:1), cytoplasm, EC 3.1.3.-, 3.1.3.36
   3.14588 prot_Q12271 + H2O + 1-phosphatidyl-1D-myo-inositol 4,5-bisphosphate (1-16:0, 2-18:1) => 2 H+ + phosphate + 1-phosphatidyl-1D-myo-inositol 4-phosphate (1-16:0, 2-18:1)  (cytoplasm)
   Genes: INP53
   Evidence: PMID 22345606
   Note: model.S(601,1878) curated (PR #222)

294. PI 4,5-P2 phosphatase (1-16:1, 2-18:1), cytoplasm, EC 3.1.3.-, 3.1.3.36
   2.73813 prot_P40559 + H2O + 1-phosphatidyl-1D-myo-inositol 4,5-bisphosphate (1-16:1, 2-18:1) => 2 H+ + phosphate + 1-phosphatidyl-1D-myo-inositol 4-phosphate (1-16:1, 2-18:1)  (cytoplasm)
   Genes: INP51
   Evidence: PMID 22345606
   Note: model.S(601,1879) curated (PR #222)

295. PI 4-P phosphatase (1-16:1, 2-18:1), cytoplasm, EC 3.1.3.-, 3.1.3.36
   3.36694 prot_P50942 + H2O + 1-phosphatidyl-1D-myo-inositol 4-phosphate (1-16:1, 2-18:1) => 2 H+ + phosphate + 1-phosphatidyl-1D-myo-inositol (1-16:1, 2-18:1)  (cytoplasm)
   Genes: INP52
   Evidence: PMID 22345606
   Note: model.S(601,1831) curated (PR #222)

296. PI 4-P phosphatase (1-16:1, 2-18:1), cytoplasm, EC 3.1.3.-, 3.1.3.36
   3.14588 prot_Q12271 + H2O + 1-phosphatidyl-1D-myo-inositol 4-phosphate (1-16:1, 2-18:1) => 2 H+ + phosphate + 1-phosphatidyl-1D-myo-inositol (1-16:1, 2-18:1)  (cytoplasm)
   Genes: INP53
   Evidence: PMID 22345606
   Note: model.S(601,1831) curated (PR #222)

297. PI 4,5-P2 phosphatase (1-16:1, 2-18:1), cytoplasm, EC 3.1.3.-, 3.1.3.36
   3.36694 prot_P50942 + H2O + 1-phosphatidyl-1D-myo-inositol 4,5-bisphosphate (1-16:1, 2-18:1) => 2 H+ + phosphate + 1-phosphatidyl-1D-myo-inositol 4-phosphate (1-16:1, 2-18:1)  (cytoplasm)
   Genes: INP52
   Evidence: PMID 22345606
   Note: model.S(601,1879) curated (PR #222)

298. PI 4,5-P2 phosphatase (1-16:1, 2-18:1), cytoplasm, EC 3.1.3.-, 3.1.3.36
   3.14588 prot_Q12271 + H2O + 1-phosphatidyl-1D-myo-inositol 4,5-bisphosphate (1-16:1, 2-18:1) => 2 H+ + phosphate + 1-phosphatidyl-1D-myo-inositol 4-phosphate (1-16:1, 2-18:1)  (cytoplasm)
   Genes: INP53
   Evidence: PMID 22345606
   Note: model.S(601,1879) curated (PR #222)

299. PI 4,5-P2 phosphatase (1-18:0, 2-18:1), cytoplasm, EC 3.1.3.-, 3.1.3.36
   2.73813 prot_P40559 + H2O + 1-phosphatidyl-1D-myo-inositol 4,5-bisphosphate (1-18:0, 2-18:1) => 2 H+ + phosphate + 1-phosphatidyl-1D-myo-inositol 4-phosphate (1-18:0, 2-18:1)  (cytoplasm)
   Genes: INP51
   Evidence: PMID 22345606
   Note: model.S(601,1880) curated (PR #222)

300. PI 4-P phosphatase (1-18:0, 2-18:1), cytoplasm, EC 3.1.3.-, 3.1.3.36
   3.36694 prot_P50942 + H2O + 1-phosphatidyl-1D-myo-inositol 4-phosphate (1-18:0, 2-18:1) => 2 H+ + phosphate + 1-phosphatidyl-1D-myo-inositol (1-18:0, 2-18:1)  (cytoplasm)
   Genes: INP52
   Evidence: PMID 22345606
   Note: model.S(601,1832) curated (PR #222)

301. PI 4-P phosphatase (1-18:0, 2-18:1), cytoplasm, EC 3.1.3.-, 3.1.3.36
   3.14588 prot_Q12271 + H2O + 1-phosphatidyl-1D-myo-inositol 4-phosphate (1-18:0, 2-18:1) => 2 H+ + phosphate + 1-phosphatidyl-1D-myo-inositol (1-18:0, 2-18:1)  (cytoplasm)
   Genes: INP53
   Evidence: PMID 22345606
   Note: model.S(601,1832) curated (PR #222)

302. PI 4,5-P2 phosphatase (1-18:0, 2-18:1), cytoplasm, EC 3.1.3.-, 3.1.3.36
   3.36694 prot_P50942 + H2O + 1-phosphatidyl-1D-myo-inositol 4,5-bisphosphate (1-18:0, 2-18:1) => 2 H+ + phosphate + 1-phosphatidyl-1D-myo-inositol 4-phosphate (1-18:0, 2-18:1)  (cytoplasm)
   Genes: INP52
   Evidence: PMID 22345606
   Note: model.S(601,1880) curated (PR #222)

303. PI 4,5-P2 phosphatase (1-18:0, 2-18:1), cytoplasm, EC 3.1.3.-, 3.1.3.36
   3.14588 prot_Q12271 + H2O + 1-phosphatidyl-1D-myo-inositol 4,5-bisphosphate (1-18:0, 2-18:1) => 2 H+ + phosphate + 1-phosphatidyl-1D-myo-inositol 4-phosphate (1-18:0, 2-18:1)  (cytoplasm)
   Genes: INP53
   Evidence: PMID 22345606
   Note: model.S(601,1880) curated (PR #222)

304. PI 4,5-P2 phosphatase (1-18:1, 2-18:1), cytoplasm, EC 3.1.3.-, 3.1.3.36
   2.73813 prot_P40559 + H2O + 1-phosphatidyl-1D-myo-inositol 4,5-bisphosphate (1-18:1, 2-18:1) => 2 H+ + phosphate + 1-phosphatidyl-1D-myo-inositol 4-phosphate (1-18:1, 2-18:1)  (cytoplasm)
   Genes: INP51
   Evidence: PMID 22345606
   Note: model.S(601,1881) curated (PR #222)

305. PI 4-P phosphatase (1-18:1, 2-18:1), cytoplasm, EC 3.1.3.-, 3.1.3.36
   3.36694 prot_P50942 + H2O + 1-phosphatidyl-1D-myo-inositol 4-phosphate (1-18:1, 2-18:1) => 2 H+ + phosphate + 1-phosphatidyl-1D-myo-inositol (1-18:1, 2-18:1)  (cytoplasm)
   Genes: INP52
   Evidence: PMID 22345606
   Note: model.S(601,1833) curated (PR #222)

306. PI 4-P phosphatase (1-18:1, 2-18:1), cytoplasm, EC 3.1.3.-, 3.1.3.36
   3.14588 prot_Q12271 + H2O + 1-phosphatidyl-1D-myo-inositol 4-phosphate (1-18:1, 2-18:1) => 2 H+ + phosphate + 1-phosphatidyl-1D-myo-inositol (1-18:1, 2-18:1)  (cytoplasm)
   Genes: INP53
   Evidence: PMID 22345606
   Note: model.S(601,1833) curated (PR #222)

307. PI 4,5-P2 phosphatase (1-18:1, 2-18:1), cytoplasm, EC 3.1.3.-, 3.1.3.36
   3.36694 prot_P50942 + H2O + 1-phosphatidyl-1D-myo-inositol 4,5-bisphosphate (1-18:1, 2-18:1) => 2 H+ + phosphate + 1-phosphatidyl-1D-myo-inositol 4-phosphate (1-18:1, 2-18:1)  (cytoplasm)
   Genes: INP52
   Evidence: PMID 22345606
   Note: model.S(601,1881) curated (PR #222)

308. PI 4,5-P2 phosphatase (1-18:1, 2-18:1), cytoplasm, EC 3.1.3.-, 3.1.3.36
   3.14588 prot_Q12271 + H2O + 1-phosphatidyl-1D-myo-inositol 4,5-bisphosphate (1-18:1, 2-18:1) => 2 H+ + phosphate + 1-phosphatidyl-1D-myo-inositol 4-phosphate (1-18:1, 2-18:1)  (cytoplasm)
   Genes: INP53
   Evidence: PMID 22345606
   Note: model.S(601,1881) curated (PR #222)

309. PI 4,5-P2 phosphatase (1-16:0, 2-16:1), ER membrane, EC 3.1.3.36
   1.10604 prot_Q08227 [cytoplasm] + H2O [endoplasmic reticulum membrane] + 1-phosphatidyl-1D-myo-inositol 4,5-bisphosphate (1-16:0, 2-16:1) [endoplasmic reticulum membrane] => 2 H+ [endoplasmic reticulum membrane] + phosphate [endoplasmic reticulum membrane] + 1-phosphatidyl-1D-myo-inositol 4-phosphate (1-16:0, 2-16:1) [endoplasmic reticulum membrane]
   Genes: INP54
   Evidence: PMID 22345606
   Note: model.S(1281,1882) curated (PR #222)

310. PI 4-P phosphatase (1-16:0, 2-16:1), ER membrane, EC 3.1.3.-
   0.0237178 prot_P32368 [cytoplasm] + H2O [endoplasmic reticulum membrane] + 1-phosphatidyl-1D-myo-inositol 4-phosphate (1-16:0, 2-16:1) [endoplasmic reticulum membrane] => 2 H+ [endoplasmic reticulum membrane] + phosphate [endoplasmic reticulum membrane] + 1-phosphatidyl-1D-myo-inositol (1-16:0, 2-16:1) [endoplasmic reticulum membrane]
   Genes: SAC1
   Evidence: PMID 22345606
   Note: model.S(1281,1834) curated (PR #222)

311. PI 4,5-P2 phosphatase (1-16:1, 2-16:1), ER membrane, EC 3.1.3.36
   1.10604 prot_Q08227 [cytoplasm] + H2O [endoplasmic reticulum membrane] + 1-phosphatidyl-1D-myo-inositol 4,5-bisphosphate (1-16:1, 2-16:1) [endoplasmic reticulum membrane] => 2 H+ [endoplasmic reticulum membrane] + phosphate [endoplasmic reticulum membrane] + 1-phosphatidyl-1D-myo-inositol 4-phosphate (1-16:1, 2-16:1) [endoplasmic reticulum membrane]
   Genes: INP54
   Evidence: PMID 22345606
   Note: model.S(1281,1883) curated (PR #222)

312. PI 4-P phosphatase (1-16:1, 2-16:1), ER membrane, EC 3.1.3.-
   0.0237178 prot_P32368 [cytoplasm] + H2O [endoplasmic reticulum membrane] + 1-phosphatidyl-1D-myo-inositol 4-phosphate (1-16:1, 2-16:1) [endoplasmic reticulum membrane] => 2 H+ [endoplasmic reticulum membrane] + phosphate [endoplasmic reticulum membrane] + 1-phosphatidyl-1D-myo-inositol (1-16:1, 2-16:1) [endoplasmic reticulum membrane]
   Genes: SAC1
   Evidence: PMID 22345606
   Note: model.S(1281,1835) curated (PR #222)

313. PI 4,5-P2 phosphatase (1-18:0, 2-16:1), ER membrane, EC 3.1.3.36
   1.10604 prot_Q08227 [cytoplasm] + H2O [endoplasmic reticulum membrane] + 1-phosphatidyl-1D-myo-inositol 4,5-bisphosphate (1-18:0, 2-16:1) [endoplasmic reticulum membrane] => 2 H+ [endoplasmic reticulum membrane] + phosphate [endoplasmic reticulum membrane] + 1-phosphatidyl-1D-myo-inositol 4-phosphate (1-18:0, 2-16:1) [endoplasmic reticulum membrane]
   Genes: INP54
   Evidence: PMID 22345606
   Note: model.S(1281,1884) curated (PR #222)

314. PI 4-P phosphatase (1-18:0, 2-16:1), ER membrane, EC 3.1.3.-
   0.0237178 prot_P32368 [cytoplasm] + H2O [endoplasmic reticulum membrane] + 1-phosphatidyl-1D-myo-inositol 4-phosphate (1-18:0, 2-16:1) [endoplasmic reticulum membrane] => 2 H+ [endoplasmic reticulum membrane] + phosphate [endoplasmic reticulum membrane] + 1-phosphatidyl-1D-myo-inositol (1-18:0, 2-16:1) [endoplasmic reticulum membrane]
   Genes: SAC1
   Evidence: PMID 22345606
   Note: model.S(1281,1836) curated (PR #222)

315. PI 4,5-P2 phosphatase (1-18:1, 2-16:1), ER membrane, EC 3.1.3.36
   1.10604 prot_Q08227 [cytoplasm] + H2O [endoplasmic reticulum membrane] + 1-phosphatidyl-1D-myo-inositol 4,5-bisphosphate (1-18:1, 2-16:1) [endoplasmic reticulum membrane] => 2 H+ [endoplasmic reticulum membrane] + phosphate [endoplasmic reticulum membrane] + 1-phosphatidyl-1D-myo-inositol 4-phosphate (1-18:1, 2-16:1) [endoplasmic reticulum membrane]
   Genes: INP54
   Evidence: PMID 22345606
   Note: model.S(1281,1885) curated (PR #222)

316. PI 4-P phosphatase (1-18:1, 2-16:1), ER membrane, EC 3.1.3.-
   0.0237178 prot_P32368 [cytoplasm] + H2O [endoplasmic reticulum membrane] + 1-phosphatidyl-1D-myo-inositol 4-phosphate (1-18:1, 2-16:1) [endoplasmic reticulum membrane] => 2 H+ [endoplasmic reticulum membrane] + phosphate [endoplasmic reticulum membrane] + 1-phosphatidyl-1D-myo-inositol (1-18:1, 2-16:1) [endoplasmic reticulum membrane]
   Genes: SAC1
   Evidence: PMID 22345606
   Note: model.S(1281,1837) curated (PR #222)

317. PI 4,5-P2 phosphatase (1-16:0, 2-18:1), ER membrane, EC 3.1.3.36
   1.10604 prot_Q08227 [cytoplasm] + H2O [endoplasmic reticulum membrane] + 1-phosphatidyl-1D-myo-inositol 4,5-bisphosphate (1-16:0, 2-18:1) [endoplasmic reticulum membrane] => 2 H+ [endoplasmic reticulum membrane] + phosphate [endoplasmic reticulum membrane] + 1-phosphatidyl-1D-myo-inositol 4-phosphate (1-16:0, 2-18:1) [endoplasmic reticulum membrane]
   Genes: INP54
   Evidence: PMID 22345606
   Note: model.S(1281,1886) curated (PR #222)

318. PI 4-P phosphatase (1-16:0, 2-18:1), ER membrane, EC 3.1.3.-
   0.0237178 prot_P32368 [cytoplasm] + H2O [endoplasmic reticulum membrane] + 1-phosphatidyl-1D-myo-inositol 4-phosphate (1-16:0, 2-18:1) [endoplasmic reticulum membrane] => 2 H+ [endoplasmic reticulum membrane] + phosphate [endoplasmic reticulum membrane] + 1-phosphatidyl-1D-myo-inositol (1-16:0, 2-18:1) [endoplasmic reticulum membrane]
   Genes: SAC1
   Evidence: PMID 22345606
   Note: model.S(1281,1838) curated (PR #222)

319. PI 4,5-P2 phosphatase (1-16:1, 2-18:1), ER membrane, EC 3.1.3.36
   1.10604 prot_Q08227 [cytoplasm] + H2O [endoplasmic reticulum membrane] + 1-phosphatidyl-1D-myo-inositol 4,5-bisphosphate (1-16:1, 2-18:1) [endoplasmic reticulum membrane] => 2 H+ [endoplasmic reticulum membrane] + phosphate [endoplasmic reticulum membrane] + 1-phosphatidyl-1D-myo-inositol 4-phosphate (1-16:1, 2-18:1) [endoplasmic reticulum membrane]
   Genes: INP54
   Evidence: PMID 22345606
   Note: model.S(1281,1887) curated (PR #222)

320. PI 4-P phosphatase (1-16:1, 2-18:1), ER membrane, EC 3.1.3.-
   0.0237178 prot_P32368 [cytoplasm] + H2O [endoplasmic reticulum membrane] + 1-phosphatidyl-1D-myo-inositol 4-phosphate (1-16:1, 2-18:1) [endoplasmic reticulum membrane] => 2 H+ [endoplasmic reticulum membrane] + phosphate [endoplasmic reticulum membrane] + 1-phosphatidyl-1D-myo-inositol (1-16:1, 2-18:1) [endoplasmic reticulum membrane]
   Genes: SAC1
   Evidence: PMID 22345606
   Note: model.S(1281,1839) curated (PR #222)

321. PI 4,5-P2 phosphatase (1-18:0, 2-18:1), ER membrane, EC 3.1.3.36
   1.10604 prot_Q08227 [cytoplasm] + H2O [endoplasmic reticulum membrane] + 1-phosphatidyl-1D-myo-inositol 4,5-bisphosphate (1-18:0, 2-18:1) [endoplasmic reticulum membrane] => 2 H+ [endoplasmic reticulum membrane] + phosphate [endoplasmic reticulum membrane] + 1-phosphatidyl-1D-myo-inositol 4-phosphate (1-18:0, 2-18:1) [endoplasmic reticulum membrane]
   Genes: INP54
   Evidence: PMID 22345606
   Note: model.S(1281,1888) curated (PR #222)

322. PI 4-P phosphatase (1-18:0, 2-18:1), ER membrane, EC 3.1.3.-
   0.0237178 prot_P32368 [cytoplasm] + H2O [endoplasmic reticulum membrane] + 1-phosphatidyl-1D-myo-inositol 4-phosphate (1-18:0, 2-18:1) [endoplasmic reticulum membrane] => 2 H+ [endoplasmic reticulum membrane] + phosphate [endoplasmic reticulum membrane] + 1-phosphatidyl-1D-myo-inositol (1-18:0, 2-18:1) [endoplasmic reticulum membrane]
   Genes: SAC1
   Evidence: PMID 22345606
   Note: model.S(1281,1840) curated (PR #222)

323. PI 4,5-P2 phosphatase (1-18:1, 2-18:1), ER membrane, EC 3.1.3.36
   1.10604 prot_Q08227 [cytoplasm] + H2O [endoplasmic reticulum membrane] + 1-phosphatidyl-1D-myo-inositol 4,5-bisphosphate (1-18:1, 2-18:1) [endoplasmic reticulum membrane] => 2 H+ [endoplasmic reticulum membrane] + phosphate [endoplasmic reticulum membrane] + 1-phosphatidyl-1D-myo-inositol 4-phosphate (1-18:1, 2-18:1) [endoplasmic reticulum membrane]
   Genes: INP54
   Evidence: PMID 22345606
   Note: model.S(1281,1889) curated (PR #222)

324. PI 4-P phosphatase (1-18:1, 2-18:1), ER membrane, EC 3.1.3.-
   0.0237178 prot_P32368 [cytoplasm] + H2O [endoplasmic reticulum membrane] + 1-phosphatidyl-1D-myo-inositol 4-phosphate (1-18:1, 2-18:1) [endoplasmic reticulum membrane] => 2 H+ [endoplasmic reticulum membrane] + phosphate [endoplasmic reticulum membrane] + 1-phosphatidyl-1D-myo-inositol (1-18:1, 2-18:1) [endoplasmic reticulum membrane]
   Genes: SAC1
   Evidence: PMID 22345606
   Note: model.S(1281,1841) curated (PR #222)

325. 5-diphosphoinositol-1,2,3,4,6-pentakisphosphate diphosphohydrolase, EC 3.6.1.52, 3.6.1.60
   2396.89 prot_Q99321 + 5-diphospho-1D-myo-inositol pentakisphosphate + H2O => H+ + myo-inositol hexakisphosphate + phosphate  (cytoplasm)
   Genes: DDP1
   Evidence: PMID 10419486
   Note: model.S(601,65) curated (PR #222)

326. 5PP-IP5 pyrophosphorylation to 4,5-PP2-IP4, EC 2.7.4.21, 2.7.4.24
   0.948501 prot_Q06685 + 5-diphospho-1D-myo-inositol pentakisphosphate + 2 H+ + phosphate => 4,5-bis(diphospho)-1D-myo-inositol tetrakisphosphate + H2O  (cytoplasm)
   Genes: VIP1
   Evidence: PMID 17412958

327. 5PP-IP5 pyrophosphorylation to 4,5-PP2-IP4 (reversible), EC 2.7.4.21, 2.7.4.24
   0.948501 prot_Q06685 + 4,5-bis(diphospho)-1D-myo-inositol tetrakisphosphate + H2O => 5-diphospho-1D-myo-inositol pentakisphosphate + 2 H+ + phosphate  (cytoplasm)
   Genes: VIP1
   Evidence: PMID 17412958

328. 5PP-IP5 pyrophosphorylation to 5,6-PP2-IP4, EC 2.7.4.21, 2.7.4.24
   0.948501 prot_Q06685 + 5-diphospho-1D-myo-inositol pentakisphosphate + 2 H+ + phosphate => 5,6-bis(diphospho)-1D-myo-inositol tetrakisphosphate + H2O  (cytoplasm)
   Genes: VIP1
   Evidence: PMID 17412958

329. 5PP-IP5 pyrophosphorylation to 5,6-PP2-IP4 (reversible), EC 2.7.4.21, 2.7.4.24
   0.948501 prot_Q06685 + 5,6-bis(diphospho)-1D-myo-inositol tetrakisphosphate + H2O => 5-diphospho-1D-myo-inositol pentakisphosphate + 2 H+ + phosphate  (cytoplasm)
   Genes: VIP1
   Evidence: PMID 17412958

330. diphosphoinositol-1,3,4,6-tetrakisphosphate diphosphohydrolase, EC 3.6.1.52, 3.6.1.60
   2396.89 prot_Q99321 + 5,6-bis(diphospho)-1D-myo-inositol tetrakisphosphate + 3 H2O => 3 H+ + myo-inositol 1,3,4,5,6-pentakisphosphate + 3 phosphate  (cytoplasm)
   Genes: DDP1
   Evidence: PMID 10419486
   Note: model.S(601,314) curated (PR #222)